Synthesis and degradation of ketone bodies in Clostridioides difficile BI1
Subsystem of Clostridioides_4 (cgj-tang/MAMBO_MCMC_run), a genome-scale metabolic model of Clostridioides difficile BI1. It holds 4 reactions and 5 genes.
The model file names no subsystems; reactions are grouped by the subsystem or pathway that their identifiers have in BiGG, VMH, KEGG or MetaCyc, so a group may be only a fragment of its pathway.

- NAD + (R)-3-Hydroxybutanoate <-> NADH + H+ + Acetoacetate in the cytosol_0. 3 Hydroxybutanoate NAD oxidoreductase (EC 1.1.1.30), encoded by fig|699034.5.peg.2685.
- Succinyl-CoA + Acetoacetate <-> Succinate + Acetoacetyl-CoA in the cytosol_0. succinyl CoA acetoacetate CoA transferase (EC 2.8.3.5), encoded by (fig|699034.5.peg.2684) and (fig|699034.5.peg.2683).
- H2O + Acetyl-CoA + Acetoacetyl-CoA -> CoA + H+ + HMG-CoA in the cytosol_0. acetyl CoA acetoacetyl CoA C acetyltransferase thioester hydrolysing carboxymethyl forming (EC 2.3.3.10, 4.1.3.5), encoded by fig|699034.5.peg.826.
- HMG-CoA <-> Acetyl-CoA + Acetoacetate in the cytosol_0. S 3 hydroxy 3 methylglutaryl CoA acetoacetate lyase acetyl CoA forming (EC 4.1.3.4), encoded by fig|699034.5.peg.792.